Phenylalanine, tyrosine and tryptophan biosynthesis in Bordetella bronchiseptica
Subsystem of 518.0 (lanl/friendlyNets), a genome-scale metabolic model of Bordetella bronchiseptica. It holds 19 reactions and 18 genes.
The model file names no subsystems; reactions are grouped by the subsystem or pathway that their identifiers have in BiGG, VMH, KEGG or MetaCyc, so a group may be only a fragment of its pathway.

- Shikimate + ATP -> 3-phosphoshikimate + ADP + H+ in the cytosol. ATP:shikimate 3-phosphotransferase (EC 2.7.1.71), encoded by QIY00946.1.
- Phosphoenolpyruvate + 3-phosphoshikimate <-> Phosphate + 5-O--1-Carboxyvinyl-3-phosphoshikimate in the cytosol. Phosphoenolpyruvate:3-phosphoshikimate 5-O-(1-carboxyvinyl)-transferase (EC 2.5.1.19), encoded by QIX99509.1 or QIX99508.1.
- 5-O--1-Carboxyvinyl-3-phosphoshikimate -> Phosphate + Chorismate in the cytosol. 5-O-(1-Carboxyvinyl)-3-phosphoshikimate phosphate-lyase (chorismate-forming) (EC 4.2.3.5), encoded by QIX99189.1.
- Chorismate + L-Glutamine -> Anthranilate + Pyruvate + L-Glutamate + H+ in the cytosol. Chorismate pyruvate-lyase (amino-accepting) (EC 4.1.3.27), encoded by QIY00525.1 and QIY00526.1.
- Anthranilate + PRPP -> PPi + H+ + N-5-phosphoribosyl-anthranilate in the cytosol. N-(5-Phospho-D-ribosyl)anthranilate:pyrophosphate phosphoribosyl-transferase (EC 2.4.2.18), encoded by QIY00527.1.
- N-5-phosphoribosyl-anthranilate <-> 1-(2-carboxyphenylamino)-1-deoxyribulose 5-phosphate in the cytosol. N-(5-Phospho-beta-D-ribosyl)anthranilate ketol-isomerase (EC 5.3.1.24), encoded by QIX99161.1.
- H+ + 1-(2-carboxyphenylamino)-1-deoxyribulose 5-phosphate -> H2O + CO2 + Indoleglycerol phosphate in the cytosol. 1-(2-Carboxyphenylamino)-1-deoxy-D-ribulose-5-phosphate carboxy-lyase(cyclizing) (EC 4.1.1.48), encoded by QIY00528.1.
- Indoleglycerol phosphate <-> Glyceraldehyde3-phosphate + indol in the cytosol. (1S,2R)-1-C-(indol-3-yl)glycerol 3-phosphate D-glyceraldehyde-3-phosphate-lyase (EC 4.1.2.8, 4.2.1.20), encoded by QIX99692.1 and QIX99691.1.
- L-Serine + indol -> L-Tryptophan + H2O in the cytosol. L-serine hydro-lyase (adding indole; L-tryptophan-forming) (EC 4.2.1.122, 4.2.1.20), encoded by QIX99692.1 and QIX99691.1.
- Chorismate -> Prephenate in the cytosol. Chorismate pyruvatemutase (EC 5.4.99.5), encoded by QIX99510.1 or QIX99428.1 or QIX99510.1.
- Prephenate + NAD -> p-hydroxyphenylpyruvate + NADH + CO2 in the cytosol. Prephenate:NAD+ oxidoreductase(decarboxylating) (EC 1.3.1.12), encoded by QIX99509.1 or QIX99508.1.
- NADP + Prephenate -> NADPH + CO2 + p-hydroxyphenylpyruvate in the cytosol. Prephenate:NADP+ oxidoreductase(decarboxylating) (EC 1.3.1.13), encoded by QIX99509.1.
- H+ + Prephenate -> H2O + CO2 + Phenylpyruvate in the cytosol. prephenate hydro-lyase (decarboxylating; phenylpyruvate-forming) (EC 4.2.1.51, 4.2.1.91), encoded by QIX99510.1 or QIX99510.1 or QIX99428.1.
- NH3 + Chorismate -> H2O + Pyruvate + H+ + Anthranilate in the cytosol. chorismate pyruvate-lyase (amino-accepting; anthranilate-forming) (EC 4.1.3.27), encoded by QIY00525.1 and QIY00526.1.
- NADP + Shikimate <-> 3-Dehydroshikimate + NADPH + H+ in the cytosol. Shikimate:NADP+ 3-oxidoreductase (EC 1.1.1.25, 1.1.1.282), encoded by QIY00300.1.
- H2O + Phosphoenolpyruvate + D-Erythrose4-phosphate -> Phosphate + DAHP in the cytosol. Phosphoenolpyruvate:D-erythrose-4-phosphate C-(1-carboxyvinyl)transferase (phosphate hydrolysing, 2-carboxy-2-oxoethyl-forming) (EC 2.5.1.54, 4.1.2.15), encoded by QIY03037.1 or QIX99357.1.
- DAHP -> 5-Dehydroquinate + Phosphate in the cytosol. 2-Dehydro-3-deoxy-D-arabino-heptonate 7-phosphate phosphate-lyase (cyclyzing) (EC 4.2.3.4), encoded by QIY00947.1.
- 5-Dehydroquinate -> H2O + 3-Dehydroshikimate in the cytosol. 3-Dehydroquinate hydro-lyase (EC 4.2.1.10), encoded by QIY00294.1.
- Pretyrosine + NAD -> NADH + CO2 + L-Tyrosine in the cytosol. L-arogenate:NAD+ oxidoreductase (EC 1.3.1.43, 1.3.1.79), encoded by QIX99509.1.